A KEGG organism pathway
Organism: Sulfuritalea hydrogenivorans (Prokaryotes > Bacteria > Betaproteobacteria > Sulfuritalea)
Projected from a reference pathway through KEGG orthologs, so not all of it need apply to this organism.

[Reaction sequence 1]
1. alpha-D-Glucose => alpha-D-Glucose 6-phosphate. ATP + alpha-D-Glucose <=> ADP + alpha-D-Glucose 6-phosphate (R01786, EC 2.7.1.2). Catalysed by glucokinase: SUTH_03169.
2. alpha-D-Glucose 6-phosphate <=> D-Fructose 6-phosphate (R13199, EC 5.3.1.9). Catalysed by glucose-6-phosphate isomerase: SUTH_03176.
3. D-Fructose 6-phosphate => D-Fructose 1,6-bisphosphate. ATP + D-Fructose 6-phosphate <=> ADP + D-Fructose 1,6-bisphosphate (R00756, EC 2.7.1.11). Catalysed by ATP-dependent phosphofructokinase / diphosphate-dependent phosphofructokinase: SUTH_01106, SUTH_01107.
4. D-Fructose 1,6-bisphosphate <=> Glycerone phosphate + D-Glyceraldehyde 3-phosphate (R01068, EC 4.1.2.13). Catalysed by fructose-bisphosphate aldolase, class II: SUTH_00767.
5. Glycerone phosphate <=> D-Glyceraldehyde 3-phosphate. D-Glyceraldehyde 3-phosphate <=> Glycerone phosphate (R01015, EC 5.3.1.1). Catalysed by triosephosphate isomerase (TIM): SUTH_01375.
6. D-Glyceraldehyde 3-phosphate <=> 3-Phospho-D-glyceroyl phosphate. D-Glyceraldehyde 3-phosphate + Orthophosphate + NAD+ <=> 3-Phospho-D-glyceroyl phosphate + NADH + H+ (R01061, EC 1.2.1.12). Catalysed by glyceraldehyde 3-phosphate dehydrogenase (phosphorylating): SUTH_00764.
7. 3-Phospho-D-glyceroyl phosphate <=> 3-Phospho-D-glycerate. ATP + 3-Phospho-D-glycerate <=> ADP + 3-Phospho-D-glyceroyl phosphate (R01512, EC 2.7.2.3). Catalysed by phosphoglycerate kinase: SUTH_00765.
8. 3-Phospho-D-glycerate <=> 2-Phospho-D-glycerate. 2-Phospho-D-glycerate <=> 3-Phospho-D-glycerate (R01518, EC 5.4.2.11). Catalysed by 2,3-bisphosphoglycerate-dependent phosphoglycerate mutase: gpmA (SUTH_00712); 2,3-bisphosphoglycerate-dependent phosphoglycerate mutase: SUTH_00703, SUTH_01549.
9. 2-Phospho-D-glycerate <=> Phosphoenolpyruvate. 2-Phospho-D-glycerate <=> Phosphoenolpyruvate + H2O (R00658, EC 4.2.1.11). Catalysed by enolase 1/2/3: eno (SUTH_02353).
10. Phosphoenolpyruvate => Pyruvate. ATP + Pyruvate <=> ADP + Phosphoenolpyruvate (R00200, EC 2.7.1.40). Catalysed by pyruvate kinase: SUTH_00766, SUTH_02535.

[Reaction sequence 2]
1. Acetyl-CoA + Oxaloacetate <=> Citrate. Citrate + CoA <=> Acetyl-CoA + H2O + Oxaloacetate (R00351, EC 2.3.3.1). Catalysed by citrate synthase: gltA (SUTH_01805).
2. Citrate => Isocitrate. Citrate <=> cis-Aconitate + H2O (R01325, EC 4.2.1.3). Catalysed by aconitate hydratase 2 / 2-methylisocitrate dehydratase: SUTH_01796. Then: Isocitrate <=> cis-Aconitate + H2O (R01900, EC 4.2.1.3). Catalysed by aconitate hydratase 2 / 2-methylisocitrate dehydratase: SUTH_01796. Alternatively: Citrate <=> Isocitrate (R01324, EC 4.2.1.3). Catalysed by aconitate hydratase 2 / 2-methylisocitrate dehydratase: SUTH_01796.
3. Isocitrate => 2-Oxoglutarate. Isocitrate + NADP+ <=> Oxalosuccinate + NADPH + H+ (R01899, EC 1.1.1.42). Catalysed by isocitrate dehydrogenase: icd (SUTH_01090). Then: Oxalosuccinate <=> 2-Oxoglutarate + CO2 (R00268, EC 1.1.1.42). Catalysed by isocitrate dehydrogenase: icd. Alternatively: Isocitrate + NADP+ <=> 2-Oxoglutarate + CO2 + NADPH + H+ (R00267, EC 1.1.1.42). Catalysed by isocitrate dehydrogenase: icd. Alternatively: Isocitrate + NAD+ <=> 2-Oxoglutarate + CO2 + NADH + H+ (R00709, EC 1.1.1.41). Catalysed by isocitrate dehydrogenase (NAD+): SUTH_02229.
4. 2-Oxoglutarate + Enzyme N6-(lipoyl)lysine => [Dihydrolipoyllysine-residue succinyltransferase] S-succinyldihydrolipoyllysine. 2-Oxoglutarate + Thiamin diphosphate <=> 3-Carboxy-1-hydroxypropyl-ThPP + CO2 (R00621, EC 1.2.4.2). Catalysed by 2-oxoglutarate dehydrogenase E1 component: SUTH_01806. Then: 3-Carboxy-1-hydroxypropyl-ThPP + Enzyme N6-(lipoyl)lysine <=> [Dihydrolipoyllysine-residue succinyltransferase] S-succinyldihydrolipoyllysine + Thiamin diphosphate (R03316, EC 1.2.4.2). Catalysed by 2-oxoglutarate dehydrogenase E1 component: SUTH_01806. Alternatively: 2-Oxoglutarate + Enzyme N6-(lipoyl)lysine <=> [Dihydrolipoyllysine-residue succinyltransferase] S-succinyldihydrolipoyllysine + CO2 (R01700, EC 1.2.4.2). Catalysed by 2-oxoglutarate dehydrogenase E1 component: SUTH_01806.
5. [Dihydrolipoyllysine-residue succinyltransferase] S-succinyldihydrolipoyllysine => Succinyl-CoA + Enzyme N6-(dihydrolipoyl)lysine. Succinyl-CoA + Enzyme N6-(dihydrolipoyl)lysine <=> CoA + [Dihydrolipoyllysine-residue succinyltransferase] S-succinyldihydrolipoyllysine (R02570, EC 2.3.1.61). Catalysed by 2-oxoglutarate dehydrogenase E2 component (dihydrolipoamide succinyltransferase): SUTH_01807.
6. Enzyme N6-(dihydrolipoyl)lysine => Enzyme N6-(lipoyl)lysine. Enzyme N6-(dihydrolipoyl)lysine + NAD+ <=> Enzyme N6-(lipoyl)lysine + NADH + H+ (R07618, EC 1.8.1.4). Catalysed by dihydrolipoyl dehydrogenase: SUTH_00741, SUTH_01808.
Alternative to steps 4-5: 2-Oxoglutarate <=> Succinyl-CoA. 2 Reduced ferredoxin + Succinyl-CoA + CO2 + 2 H+ <=> 2 Oxidized ferredoxin + 2-Oxoglutarate + CoA (R01197, EC 1.2.7.11, 1.2.7.3). Catalysed by 2-oxoglutarate/2-oxoacid ferredoxin oxidoreductase subunit alpha: korA (SUTH_02828); 2-oxoglutarate/2-oxoacid ferredoxin oxidoreductase subunit beta: korB1 (SUTH_02827).
7. Succinyl-CoA <=> Succinate. ATP + Succinate + CoA <=> ADP + Orthophosphate + Succinyl-CoA (R00405, EC 6.2.1.5). Catalysed by succinyl-CoA synthetase alpha subunit: SUTH_02802; succinyl-CoA synthetase beta subunit: SUTH_02803.
8. Succinate <=> Fumarate. Quinone + Succinate <=> Hydroquinone + Fumarate (R02164, EC 1.3.5.1). Catalysed by succinate dehydrogenase flavoprotein subunit: SUTH_01802; succinate dehydrogenase iron-sulfur subunit: sdhB (SUTH_01803); succinate dehydrogenase cytochrome b subunit: SUTH_01800; succinate dehydrogenase membrane anchor subunit: SUTH_01801; succinate dehydrogenase flavoprotein subunit: SUTH_01374; succinate dehydrogenase iron-sulfur subunit: SUTH_01373; succinate dehydrogenase subunit C: SUTH_01372; succinate dehydrogenase subunit D: SUTH_01371.
9. Fumarate <=> (S)-Malate. (S)-Malate <=> Fumarate + H2O (R01082, EC 4.2.1.2). Catalysed by fumarate hydratase, class I: SUTH_02309.
10. (S)-Malate <=> Oxaloacetate. (S)-Malate + NAD+ <=> Oxaloacetate + NADH + H+ (R00342, EC 1.1.1.37). Catalysed by malate dehydrogenase: mdh (SUTH_01798).

[Reaction sequence 3]
1. Acetyl-CoA + Oxaloacetate <=> Citrate. Reaction R00351 (gltA), as in step 1 of reaction sequence 2.
2. Citrate => cis-Aconitate. Reaction R01325 (SUTH_01796), as in step 2 of reaction sequence 2.
3. cis-Aconitate => Isocitrate. Reaction R01900 (SUTH_01796), as in step 2 of reaction sequence 2.
4. Isocitrate => Glyoxylate. Isocitrate <=> Succinate + Glyoxylate (R00479, EC 4.1.3.1). Catalysed by isocitrate/methylisocitrate lyase: SUTH_01085.
5. Acetyl-CoA + Glyoxylate <=> (S)-Malate. (S)-Malate + CoA <=> Acetyl-CoA + H2O + Glyoxylate (R00472, EC 2.3.3.9). Catalysed by malate synthase: SUTH_01082.
6. (S)-Malate <=> Oxaloacetate. Reaction R00342 (mdh), as in step 10 of reaction sequence 2.

[Reaction sequence 4]
1. Glycine + Lipoylprotein <=> [Protein]-S8-aminomethyldihydrolipoyllysine + CO2 (R03425, EC 1.4.4.2). Catalysed by glycine cleavage system P protein (glycine dehydrogenase): SUTH_01204.
2. [Protein]-S8-aminomethyldihydrolipoyllysine + Tetrahydrofolate <=> Dihydrolipoylprotein + 5,10-Methylenetetrahydrofolate + Ammonia (R04125, EC 2.1.2.10). Catalysed by glycine cleavage system T protein (aminomethyltransferase): SUTH_01206.
3. Dihydrolipoylprotein => Lipoylprotein. Dihydrolipoylprotein + NAD+ <=> Lipoylprotein + NADH + H+ (R03815, EC 1.8.1.4). Catalysed by dihydrolipoyl dehydrogenase: SUTH_00741, SUTH_01808.
4. From the substrate of step 2: Glycine + Tetrahydrofolate => Ammonia + 5,10-Methylenetetrahydrofolate. Glycine + Tetrahydrofolate + NAD+ <=> 5,10-Methylenetetrahydrofolate + Ammonia + CO2 + NADH + H+ (R01221, EC 1.4.1.27). Catalysed by glycine cleavage system P protein (glycine dehydrogenase): SUTH_01204; dihydrolipoyl dehydrogenase: SUTH_00741, SUTH_01808; glycine cleavage system T protein (aminomethyltransferase): SUTH_01206; glycine cleavage system H protein: SUTH_00201, SUTH_01205.

[Reaction sequence 5]
1. 3-Phospho-D-glycerate => 3-Phosphonooxypyruvate. 3-Phospho-D-glycerate + NAD+ <=> 3-Phosphonooxypyruvate + NADH + H+ (R01513, EC 1.1.1.95). Catalysed by D-3-phosphoglycerate dehydrogenase / 2-oxoglutarate reductase: SUTH_01992, SUTH_03362.
2. 3-Phosphonooxypyruvate => O-Phospho-L-serine. O-Phospho-L-serine + 2-Oxoglutarate <=> 3-Phosphonooxypyruvate + L-Glutamate (R04173, EC 2.6.1.52). Catalysed by phosphoserine aminotransferase: SUTH_01993.
3. O-Phospho-L-serine => L-Serine. O-Phospho-L-serine + H2O <=> L-Serine + Orthophosphate (R00582, EC 3.1.3.3). Catalysed by phosphoserine / homoserine phosphotransferase: thrH (SUTH_00327).

[Reaction sequence 6]
1. Pyruvate + Thiamin diphosphate => 2-(alpha-Hydroxyethyl)thiamine diphosphate. Pyruvate + Thiamin diphosphate <=> 2-(alpha-Hydroxyethyl)thiamine diphosphate + CO2 (R00014, EC 1.2.4.1). Catalysed by pyruvate dehydrogenase E1 component subunit alpha: SUTH_02978; pyruvate dehydrogenase E1 component subunit beta: SUTH_02979; pyruvate dehydrogenase E1 component: pdhA (SUTH_00738).
2. 2-(alpha-Hydroxyethyl)thiamine diphosphate + Enzyme N6-(lipoyl)lysine <=> [Dihydrolipoyllysine-residue acetyltransferase] S-acetyldihydrolipoyllysine + Thiamin diphosphate (R03270, EC 1.2.4.1). Catalysed by pyruvate dehydrogenase E1 component subunit alpha: SUTH_02978; pyruvate dehydrogenase E1 component subunit beta: SUTH_02979; pyruvate dehydrogenase E1 component: pdhA.
3. [Dihydrolipoyllysine-residue acetyltransferase] S-acetyldihydrolipoyllysine => Acetyl-CoA + Enzyme N6-(dihydrolipoyl)lysine. Acetyl-CoA + Enzyme N6-(dihydrolipoyl)lysine <=> CoA + [Dihydrolipoyllysine-residue acetyltransferase] S-acetyldihydrolipoyllysine (R02569, EC 2.3.1.12). Catalysed by pyruvate dehydrogenase E2 component (dihydrolipoyllysine-residue acetyltransferase): SUTH_00739, SUTH_02980.
Alternative to steps 1-3: Pyruvate => Acetyl-CoA. Pyruvate + CoA + NAD+ <=> Acetyl-CoA + CO2 + NADH + H+ (R00209, EC 1.2.1.104). Catalysed by pyruvate dehydrogenase E1 component subunit alpha: SUTH_02978; pyruvate dehydrogenase E1 component subunit beta: SUTH_02979; pyruvate dehydrogenase E1 component: pdhA; dihydrolipoyl dehydrogenase: SUTH_00741, SUTH_01808; pyruvate dehydrogenase E2 component (dihydrolipoyllysine-residue acetyltransferase): SUTH_00739, SUTH_02980. Alternatively: 2 Reduced ferredoxin + Acetyl-CoA + CO2 + 2 H+ <=> 2 Oxidized ferredoxin + Pyruvate + CoA (R01196, EC 1.2.7.1, 1.2.7.11). Catalysed by pyruvate ferredoxin oxidoreductase alpha subunit: SUTH_02970; pyruvate ferredoxin oxidoreductase beta subunit: SUTH_02971; 2-oxoglutarate/2-oxoacid ferredoxin oxidoreductase subunit alpha: korA; 2-oxoglutarate/2-oxoacid ferredoxin oxidoreductase subunit beta: korB1; pyruvate-ferredoxin/flavodoxin oxidoreductase: SUTH_01418. Alternatively: Pyruvate + CoA + Oxidized flavodoxin <=> Acetyl-CoA + CO2 + Reduced flavodoxin (R10866, EC 1.2.8.1). Catalysed by pyruvate-ferredoxin/flavodoxin oxidoreductase: SUTH_01418.
4. Enzyme N6-(dihydrolipoyl)lysine => Enzyme N6-(lipoyl)lysine. Reaction R07618 (SUTH_00741, SUTH_01808), as in step 6 of reaction sequence 2.

[Reaction sequence 7]
1. L-Serine => O-Acetyl-L-serine. L-Serine + Acetyl-CoA <=> O-Acetyl-L-serine + CoA (R00586, EC 2.3.1.30). Catalysed by serine O-acetyltransferase: SUTH_01601, SUTH_03384.
2. O-Acetyl-L-serine + Hydrogen sulfide => L-Cysteine. O-Acetyl-L-serine + Hydrogen sulfide <=> L-Cysteine + Acetate (R00897, EC 2.5.1.47). Catalysed by cysteine synthase: SUTH_01555.

[Reaction sequence 8]
1. Acetyl-CoA <=> Acetyl phosphate. Acetyl-CoA + Orthophosphate <=> CoA + Acetyl phosphate (R00230, EC 2.3.1.8). Catalysed by phosphate acetyltransferase: SUTH_02088.
2. Acetyl phosphate <=> Acetate. ATP + Acetate <=> ADP + Acetyl phosphate (R00315, EC 2.7.2.1). Catalysed by acetate kinase: SUTH_02089.

[Reaction sequence 9]
1. (S)-Malate <=> Pyruvate + CO2. (S)-Malate + NADP+ <=> Pyruvate + CO2 + NADPH + H+ (R00216, EC 1.1.1.40). Catalysed by malate dehydrogenase (oxaloacetate-decarboxylating)(NADP+): SUTH_01269, maeB2 (SUTH_02999), SUTH_03213.
2. Pyruvate => Phosphoenolpyruvate. ATP + Pyruvate + Orthophosphate <=> AMP + Phosphoenolpyruvate + Diphosphate (R00206, EC 2.7.9.1). Catalysed by pyruvate, orthophosphate dikinase: SUTH_01857.

[Reaction sequence 10 (genes listed for only part of it)]
1. CO2 + D-Ribulose 1,5-bisphosphate => 3-Phospho-D-glycerate. D-Ribulose 1,5-bisphosphate + CO2 + H2O <=> 2 3-Phospho-D-glycerate (R00024, EC 4.1.1.39). Catalysed by ribulose-bisphosphate carboxylase large chain: cbbM (SUTH_00757).
2. 3-Phospho-D-glycerate <=> 3-Phospho-D-glyceroyl phosphate. Reaction R01512 (SUTH_00765), as in step 7 of reaction sequence 1.
3. 3-Phospho-D-glyceroyl phosphate <=> D-Glyceraldehyde 3-phosphate. Reaction R01061 (SUTH_00764), as in step 6 of reaction sequence 1.
4. D-Glyceraldehyde 3-phosphate <=> Glycerone phosphate. Reaction R01015 (SUTH_01375), as in step 5 of reaction sequence 1.
5. D-Glyceraldehyde 3-phosphate + Glycerone phosphate <=> D-Fructose 1,6-bisphosphate. Reaction R01068 (SUTH_00767), as in step 4 of reaction sequence 1.
6. D-Fructose 1,6-bisphosphate => D-Fructose 6-phosphate. D-Fructose 1,6-bisphosphate + H2O <=> D-Fructose 6-phosphate + Orthophosphate (R00762, EC 3.1.3.11). Catalysed by fructose-1,6-bisphosphatase I / sedoheptulose-1,7-bisphosphatase: cbbF (SUTH_00761); fructose-1,6-bisphosphatase I: SUTH_03057.
7. D-Fructose 6-phosphate + D-Glyceraldehyde 3-phosphate <=> D-Erythrose 4-phosphate + D-Xylulose 5-phosphate (R01067, EC 2.2.1.1). Catalysed by transketolase: SUTH_00763.
8. D-Erythrose 4-phosphate + Glycerone phosphate => Sedoheptulose 1,7-bisphosphate. Sedoheptulose 1,7-bisphosphate <=> Glycerone phosphate + D-Erythrose 4-phosphate (R01829, EC 4.1.2.13). Catalysed by fructose-bisphosphate aldolase, class II: SUTH_00767.
9. From the product of step 7: D-Erythrose 4-phosphate + D-Fructose 6-phosphate <=> Sedoheptulose 7-phosphate + D-Glyceraldehyde 3-phosphate. Reaction R08575. No gene is listed for this step.
10. From the product of step 8: Sedoheptulose 1,7-bisphosphate => Sedoheptulose 7-phosphate. Sedoheptulose 1,7-bisphosphate + H2O <=> Sedoheptulose 7-phosphate + Orthophosphate (R01845, EC 3.1.3.11, 3.1.3.37). Catalysed by fructose-1,6-bisphosphatase I / sedoheptulose-1,7-bisphosphatase: cbbF.
11. Sedoheptulose 7-phosphate + D-Glyceraldehyde 3-phosphate <=> D-Ribose 5-phosphate + D-Xylulose 5-phosphate (R01641, EC 2.2.1.1). Catalysed by transketolase: SUTH_00763.
12. D-Ribose 5-phosphate <=> D-Ribulose 5-phosphate (R01056, EC 5.3.1.6). Catalysed by ribose 5-phosphate isomerase A: SUTH_00742.
13. From the product of step 11: D-Xylulose 5-phosphate <=> D-Ribulose 5-phosphate. D-Ribulose 5-phosphate <=> D-Xylulose 5-phosphate (R01529, EC 5.1.3.1). Catalysed by ribulose-phosphate 3-epimerase: cbbE (SUTH_02870).
14. D-Ribulose 5-phosphate => D-Ribulose 1,5-bisphosphate. Reaction R01523. No gene is listed for this step.

[Reaction sequence 11 (genes listed for only part of it)]
1. Glycine => L-Serine. 5,10-Methylenetetrahydrofolate + Glycine + H2O <=> Tetrahydrofolate + L-Serine (R00945, EC 2.1.2.1). Catalysed by glycine hydroxymethyltransferase: glyA (SUTH_00704).
2. L-Serine => Hydroxypyruvate. L-Serine + Glyoxylate <=> Hydroxypyruvate + Glycine (R00588, EC 2.6.1.45). Catalysed by alanine-glyoxylate transaminase / serine-glyoxylate transaminase / serine-pyruvate transaminase: SUTH_03522.
3. Hydroxypyruvate => D-Glycerate. Reaction R01388. No gene is listed for this step.
4. D-Glycerate => 2-Phospho-D-glycerate. D-Glycerate + ATP <=> 2-Phospho-D-glycerate + ADP (R08572, EC 2.7.1.165). Catalysed by glycerate 2-kinase: SUTH_02934.
5. 2-Phospho-D-glycerate <=> Phosphoenolpyruvate. Reaction R00658 (eno), as in step 9 of reaction sequence 1.
6. Phosphoenolpyruvate => Oxaloacetate. Orthophosphate + Oxaloacetate <=> H2O + Phosphoenolpyruvate + CO2 (R00345, EC 4.1.1.31). Catalysed by phosphoenolpyruvate carboxylase: SUTH_02996.
7. Oxaloacetate <=> (S)-Malate. Reaction R00342 (mdh), as in step 10 of reaction sequence 2.
8. (S)-Malate => L-Malyl-CoA. Reaction R01256. No gene is listed for this step.
9. L-Malyl-CoA <=> Glyoxylate. Reaction R00473. No gene is listed for this step.
10. Glyoxylate => Glycine. Reaction R00588 (SUTH_03522), as in step 2 of reaction sequence 11.

[Reaction sequence 12 (genes listed for only part of it)]
1. D-Ribulose 1,5-bisphosphate => 2-Phosphoglycolate + 3-Phospho-D-glycerate. D-Ribulose 1,5-bisphosphate + Oxygen <=> 3-Phospho-D-glycerate + 2-Phosphoglycolate (R03140, EC 4.1.1.39). Catalysed by ribulose-bisphosphate carboxylase large chain: cbbM.
2. 2-Phosphoglycolate => Glycolate. Reaction R01334. No gene is listed for this step.
3. Glycolate + Oxygen => Glyoxylate + Hydrogen peroxide. Reaction R00475. No gene is listed for this step.
4. Hydrogen peroxide => Oxygen. Reaction R00009. No gene is listed for this step.
5. From the product of step 3: Glyoxylate + L-Glutamate => 2-Oxoglutarate + Glycine. Glycine + 2-Oxoglutarate <=> Glyoxylate + L-Glutamate (R00372, EC 2.6.1.44). Catalysed by alanine-glyoxylate transaminase / serine-glyoxylate transaminase / serine-pyruvate transaminase: SUTH_03522.
Alternative to step 5: Glyoxylate => Glycine. L-Alanine + Glyoxylate <=> Pyruvate + Glycine (R00369, EC 2.6.1.44). Catalysed by alanine-glyoxylate transaminase / serine-glyoxylate transaminase / serine-pyruvate transaminase: SUTH_03522.
6. Glycine => L-Serine. Reaction R00945 (glyA), as in step 1 of reaction sequence 11.
7. L-Serine + Glyoxylate => Hydroxypyruvate + Glycine. Reaction R00588 (SUTH_03522), as in step 2 of reaction sequence 11.
8. Hydroxypyruvate => D-Glycerate. Reaction R01388 or R01392. No gene is listed for this step.
9. D-Glycerate => 3-Phospho-D-glycerate. Reaction R01514. No gene is listed for this step.
10. From the product of step 7: Glycine => Ammonia. Reaction R01221 (SUTH_01204, SUTH_00741, SUTH_01808, SUTH_01206, SUTH_00201, SUTH_01205), as in step 4 of reaction sequence 4.

[Reaction sequence 13 (genes listed for only part of it)]
1. Propanoyl-CoA => (S)-Methylmalonyl-CoA. ATP + Propanoyl-CoA + HCO3- <=> ADP + Orthophosphate + (S)-Methylmalonyl-CoA (R01859, EC 6.4.1.3). Catalysed by propionyl-CoA carboxylase alpha subunit: pccA (SUTH_03444); propionyl-CoA carboxylase beta subunit: SUTH_03445.
2. (S)-Methylmalonyl-CoA => (R)-Methylmalonyl-CoA. Reaction R02765. No gene is listed for this step.
3. (R)-Methylmalonyl-CoA <=> Succinyl-CoA (R00833, EC 5.4.99.2). Catalysed by methylmalonyl-CoA mutase: mutB (SUTH_03447).

[Further reactions]
Acetyl-CoA => Malonyl-CoA. ATP + Acetyl-CoA + HCO3- <=> ADP + Orthophosphate + Malonyl-CoA (R00742, EC 6.4.1.2). Catalysed by acetyl-CoA carboxylase, biotin carboxylase subunit: SUTH_03336; acetyl-CoA carboxylase carboxyl transferase subunit alpha: SUTH_01047; acetyl-CoA carboxylase carboxyl transferase subunit beta: accD (SUTH_01306); acetyl-CoA carboxylase biotin carboxyl carrier protein: SUTH_03335.
3-Hydroxypropionyl-CoA => Propenoyl-CoA. 3-Hydroxypropionyl-CoA <=> Propenoyl-CoA + H2O (R03045, EC 4.2.1.17). Catalysed by 3-hydroxyacyl-CoA dehydrogenase / enoyl-CoA hydratase / 3-hydroxybutyryl-CoA epimerase: SUTH_00073, SUTH_00091.
Crotonoyl-CoA <=> (S)-3-Hydroxybutanoyl-CoA. (S)-3-Hydroxybutanoyl-CoA <=> Crotonoyl-CoA + H2O (R03026, EC 4.2.1.17). Catalysed by 3-hydroxyacyl-CoA dehydrogenase / enoyl-CoA hydratase / 3-hydroxybutyryl-CoA epimerase: SUTH_00073, SUTH_00091.
(S)-3-Hydroxybutanoyl-CoA <=> Acetoacetyl-CoA. (S)-3-Hydroxybutanoyl-CoA + NAD+ <=> Acetoacetyl-CoA + NADH + H+ (R01975, EC 1.1.1.35). Catalysed by 3-hydroxyacyl-CoA dehydrogenase / enoyl-CoA hydratase / 3-hydroxybutyryl-CoA epimerase: SUTH_00073, SUTH_00091; 3-hydroxyacyl-CoA dehydrogenase: SUTH_01134, fadB (SUTH_01483).
Acetoacetyl-CoA <=> Acetyl-CoA. 2 Acetyl-CoA <=> CoA + Acetoacetyl-CoA (R00238, EC 2.3.1.9). Catalysed by acetyl-CoA C-acetyltransferase: SUTH_00071, SUTH_00090, SUTH_00404, SUTH_00537, thlA (SUTH_01122), SUTH_01133.
Acetoacetyl-CoA <=> (R)-3-Hydroxybutanoyl-CoA. (R)-3-Hydroxybutanoyl-CoA + NADP+ <=> Acetoacetyl-CoA + NADPH + H+ (R01977, EC 1.1.1.36). Catalysed by acetoacetyl-CoA reductase: phbB2 (SUTH_02643), SUTH_02644.
(R)-3-Hydroxybutanoyl-CoA <=> Crotonoyl-CoA. (R)-3-Hydroxybutanoyl-CoA <=> Crotonoyl-CoA + H2O (R03027, EC 4.2.1.55). Catalysed by 3-hydroxybutyryl-CoA dehydratase: SUTH_02296.
D-Glucono-1,5-lactone 6-phosphate => 6-Phospho-D-gluconate. D-Glucono-1,5-lactone 6-phosphate + H2O <=> 6-Phospho-D-gluconate (R02035, EC 3.1.1.31). Catalysed by 6-phosphogluconolactonase: SUTH_03363.
Coenzyme M 7-mercaptoheptanoylthreonine-phosphate heterodisulfide => Coenzyme B + Coenzyme M. Coenzyme B + Coenzyme M + 2 Oxidized ferredoxin <=> Coenzyme M 7-mercaptoheptanoylthreonine-phosphate heterodisulfide + 2 Reduced ferredoxin + 2 H+ (R11931, EC 1.8.7.3). Catalysed by heterodisulfide reductase subunit B2: hdrB (SUTH_02769); heterodisulfide reductase subunit C2: hdrC (SUTH_02768).
Coenzyme M 7-mercaptoheptanoylthreonine-phosphate heterodisulfide => Coenzyme B + Coenzyme M. Coenzyme B + Coenzyme M + 2 Coenzyme F420 + 2 Reduced ferredoxin + 2 H+ <=> Coenzyme M 7-mercaptoheptanoylthreonine-phosphate heterodisulfide + 2 Reduced coenzyme F420 + 2 Oxidized ferredoxin (R11928, EC 1.8.98.4). Catalysed by heterodisulfide reductase subunit B2: hdrB; heterodisulfide reductase subunit C2: hdrC.
Coenzyme M 7-mercaptoheptanoylthreonine-phosphate heterodisulfide => Coenzyme B + Coenzyme M. Coenzyme B + Coenzyme M + 2 Reduced ferredoxin + 2 H+ <=> Coenzyme M 7-mercaptoheptanoylthreonine-phosphate heterodisulfide + 2 Oxidized ferredoxin + 2 Hydrogen (R11943, EC 1.8.98.5). Catalysed by heterodisulfide reductase subunit B2: hdrB; heterodisulfide reductase subunit C2: hdrC.
Coenzyme M 7-mercaptoheptanoylthreonine-phosphate heterodisulfide => Coenzyme B + Coenzyme M. Coenzyme B + Coenzyme M + 2 Reduced ferredoxin + 2 CO2 + 2 H+ <=> Coenzyme M 7-mercaptoheptanoylthreonine-phosphate heterodisulfide + 2 Oxidized ferredoxin + 2 Formate (R11944, EC 1.8.98.6). Catalysed by heterodisulfide reductase subunit B2: hdrB; heterodisulfide reductase subunit C2: hdrC.
Acetate => Acetyl-CoA. ATP + Acetate + CoA <=> AMP + Diphosphate + Acetyl-CoA (R00235, EC 6.2.1.1). Catalysed by acetyl-CoA synthetase: SUTH_02307, SUTH_02929, SUTH_02977.
10-Formyltetrahydrofolate => 5,10-Methenyltetrahydrofolate. 5,10-Methenyltetrahydrofolate + H2O <=> 10-Formyltetrahydrofolate + H+ (R01655, EC 3.5.4.9). Catalysed by methylenetetrahydrofolate dehydrogenase (NADP+) / methenyltetrahydrofolate cyclohydrolase: SUTH_02989.
5,10-Methenyltetrahydrofolate => 5,10-Methylenetetrahydrofolate. 5,10-Methylenetetrahydrofolate + NADP+ <=> 5,10-Methenyltetrahydrofolate + NADPH (R01220, EC 1.5.1.5). Catalysed by methylenetetrahydrofolate dehydrogenase (NADP+) / methenyltetrahydrofolate cyclohydrolase: SUTH_02989.
5,10-Methylenetetrahydrofolate => 5-Methyltetrahydrofolate. 5-Methyltetrahydrofolate + NAD+ <=> 5,10-Methylenetetrahydrofolate + NADH + H+ (R07168, EC 1.5.1.54). Catalysed by methylenetetrahydrofolate reductase (NADH): SUTH_03275.
Propanoyl-CoA => Propenoyl-CoA. Electron-transferring flavoprotein + Propanoyl-CoA <=> Reduced electron-transferring flavoprotein + Propenoyl-CoA (R04432, EC 1.3.8.1). Catalysed by butyryl-CoA dehydrogenase: SUTH_00539.
3-Oxopropanoate => Acetyl-CoA. 3-Oxopropanoate + CoA + NAD+ <=> Acetyl-CoA + CO2 + NADH + H+ (R00705, EC 1.2.1.18, 1.2.1.27). Catalysed by malonate-semialdehyde dehydrogenase (acetylating) / methylmalonate-semialdehyde dehydrogenase: SUTH_02518.
3-Oxopropanoate => Acetyl-CoA. 3-Oxopropanoate + CoA + NADP+ <=> Acetyl-CoA + CO2 + NADPH + H+ (R00706, EC 1.2.1.18). Catalysed by malonate-semialdehyde dehydrogenase (acetylating) / methylmalonate-semialdehyde dehydrogenase: SUTH_02518.
D-Ribose 5-phosphate <=> 5-Phospho-alpha-D-ribose 1-diphosphate. ATP + D-Ribose 5-phosphate <=> AMP + 5-Phospho-alpha-D-ribose 1-diphosphate (R01049, EC 2.7.6.1). Catalysed by ribose-phosphate pyrophosphokinase: SUTH_03307.
(Z)-But-2-ene-1,2,3-tricarboxylate <=> (2S,3R)-3-Hydroxybutane-1,2,3-tricarboxylate. (2S,3R)-3-Hydroxybutane-1,2,3-tricarboxylate <=> (Z)-But-2-ene-1,2,3-tricarboxylate + H2O (R04425, EC 4.2.1.99). Catalysed by aconitate hydratase 2 / 2-methylisocitrate dehydratase: SUTH_01796.
D-Glyceraldehyde => D-Glycerate. D-Glyceraldehyde + H2O + Oxidized ferredoxin <=> D-Glycerate + H+ + Reduced ferredoxin (R08571, EC 1.2.7.5). Catalysed by aldehyde:ferredoxin oxidoreductase: SUTH_01668, aorA (SUTH_02126).
Butanoyl-CoA => Crotonoyl-CoA. Butanoyl-CoA + FAD <=> FADH2 + Crotonoyl-CoA (R01175, EC 1.3.8.1). Catalysed by butyryl-CoA dehydrogenase: SUTH_00539.
(S)-3-Hydroxybutanoyl-CoA <=> Acetoacetyl-CoA. (S)-3-Hydroxybutanoyl-CoA + NADP+ <=> Acetoacetyl-CoA + NADPH + H+ (R01976, EC 1.1.1.157). Catalysed by 3-hydroxybutyryl-CoA dehydrogenase: SUTH_00623, SUTH_02651.
2-Oxoglutarate => Succinyl-CoA. 2-Oxoglutarate + CoA + NAD+ <=> Succinyl-CoA + CO2 + NADH + H+ (R08549, EC 1.2.1.105). Catalysed by 2-oxoglutarate dehydrogenase E1 component: SUTH_01806; dihydrolipoyl dehydrogenase: SUTH_00741, SUTH_01808; 2-oxoglutarate dehydrogenase E2 component (dihydrolipoamide succinyltransferase): SUTH_01807.
alpha-D-Glucose 6-phosphate <=> beta-D-Fructose 6-phosphate (R02740, EC 5.3.1.9). Catalysed by glucose-6-phosphate isomerase: SUTH_03176.
L-Serine => Ammonia + Pyruvate. L-Serine <=> Pyruvate + Ammonia (R00220, EC 4.3.1.19). Catalysed by threonine dehydratase: SUTH_03598.
Formate => CO2. Formate + NAD+ <=> H+ + CO2 + NADH (R00519, EC 1.17.1.9). Catalysed by formate dehydrogenase major subunit: SUTH_00213, SUTH_00214; formate dehydrogenase iron-sulfur subunit: fdoH1 (SUTH_00212); formate dehydrogenase subunit gamma: SUTH_00211.

The pathway described above: Carbon metabolism - Sulfuritalea hydrogenivorans
KEGG pathway shd01200
Class: Pathway map

Carbon metabolism is the most basic aspect of life. This map presents an overall view of central carbon metabolism, where the number of carbons is shown for each compound denoted by a circle, excluding a cofactor (CoA, CoM, THF, or THMPT) that is replaced by an asterisk. The map contains carbon utilization pathways of glycolysis (map00010), pentose phosphate pathway (map00030), and citrate cycle (map00020), and six known carbon fixation pathways (map00710 and map00720) as well as some pathways of methane metabolism (map00680). The six carbon fixation pathways are: (1) reductive pentose phosphate cycle (Calvin cycle) in plants and cyanobacteria that perform oxygenic photosynthesis, (2) reductive citrate cycle in photosynthetic green sulfur bacteria and some chemolithoautotrophs, (3) 3-hydroxypropionate bi-cycle in photosynthetic green nonsulfur bacteria, two variants of 4-hydroxybutyrate pathways in Crenarchaeota called (4) hydroxypropionate-hydroxybutyrate cycle and (5) dicarboxylate-hydroxybutyrate cycle, and (6) reductive acetyl-CoA pathway in methanogenic bacteria.

[Modules complete in this genome]
Serine biosynthesis, glycerate-3P => serine (M00020)
Cysteine biosynthesis, serine => cysteine (M00021)
Citrate cycle, first carbon oxidation, oxaloacetate => 2-oxoglutarate (M00010)
Citrate cycle, second carbon oxidation, 2-oxoglutarate => oxaloacetate (M00011)
Glyoxylate cycle (M00012)
Glycolysis, core module involving three-carbon compounds (M00002)
PRPP biosynthesis, ribose-5P => PRPP (M00005)
Glycolysis (Embden-Meyerhof pathway), glucose => pyruvate (M00001)
Citrate cycle (TCA cycle, Krebs cycle) (M00009)
Glycine cleavage system (M00621)
Phosphate acetyltransferase-acetate kinase pathway, acetyl-CoA => acetate (M00579)
CAM (Crassulacean acid metabolism), dark (M00168)
Pyruvate oxidation, pyruvate => acetyl-CoA (M00307)
CAM (Crassulacean acid metabolism), light (M00169)
